A KEGG organism pathway
Organism: Hydrogenovibrio marinus (Prokaryotes > Bacteria > other Gammaproteobacteria > Hydrogenovibrio)
The steps and any description are KEGG's general ones. This genome's genes are matched to them by orthology.

Reaction sequence 1:
1. ADP => dADP. dADP + Thioredoxin disulfide + H2O <=> Thioredoxin + ADP (R02017, EC 1.17.4.1). Catalysed by ribonucleoside-diphosphate reductase alpha chain: HVMH_1922; ribonucleoside-diphosphate reductase beta chain: nrdB (HVMH_0485).
2. dADP <=> dATP. ATP + dADP <=> ADP + dATP (R01137, EC 2.7.4.6). Catalysed by nucleoside-diphosphate kinase: ndk (HVMH_0758).
3. New starting compound: GDP => dGDP. dGDP + Thioredoxin disulfide + H2O <=> GDP + Thioredoxin (R02019, EC 1.17.4.1). Catalysed by ribonucleoside-diphosphate reductase alpha chain: HVMH_1922; ribonucleoside-diphosphate reductase beta chain: nrdB.
4. dGDP <=> dGTP. ATP + dGDP <=> ADP + dGTP (R01857, EC 2.7.4.6). Catalysed by nucleoside-diphosphate kinase: ndk.
5. New starting compound: CDP => dCDP. dCDP + Thioredoxin disulfide + H2O <=> Thioredoxin + CDP (R02024, EC 1.17.4.1). Catalysed by ribonucleoside-diphosphate reductase alpha chain: HVMH_1922; ribonucleoside-diphosphate reductase beta chain: nrdB.
6. dCDP <=> dCTP. ATP + dCDP <=> ADP + dCTP (R02326, EC 2.7.4.6). Catalysed by nucleoside-diphosphate kinase: ndk.
7. New starting compound: UDP <=> dUDP. dUDP + Thioredoxin disulfide + H2O <=> Thioredoxin + UDP (R02018, EC 1.17.4.1). Catalysed by ribonucleoside-diphosphate reductase alpha chain: HVMH_1922; ribonucleoside-diphosphate reductase beta chain: nrdB.
8. dUDP <=> dUTP. ATP + dUDP <=> ADP + dUTP (R02331, EC 2.7.4.6). Catalysed by nucleoside-diphosphate kinase: ndk.

Reaction sequence 2:
1. UDP <=> dUDP. Reaction R02018 (HVMH_1922, nrdB), as in step 7 of reaction sequence 1.
2. dUDP <=> dUTP. Reaction R02331 (ndk), as in step 8 of reaction sequence 1.
3. dUTP => dUMP. dUTP + H2O <=> dUMP + Diphosphate (R02100, EC 3.6.1.23). Catalysed by dUTP diphosphatase: dut_2 (HVMH_2037).
4. dUMP => dTMP. dUMP + 5,10-Methylenetetrahydrofolate <=> Dihydrofolate + dTMP (R02101, EC 2.1.1.45). Catalysed by thymidylate synthase: thyA (HVMH_0708).
5. dTMP => dTDP. ATP + dTMP <=> ADP + dTDP (R02094, EC 2.7.4.9). Catalysed by dTMP kinase: tmk (HVMH_1623).
6. dTDP <=> dTTP. ATP + dTDP <=> ADP + dTTP (R02093, EC 2.7.4.6). Catalysed by nucleoside-diphosphate kinase: ndk.

Reaction sequence 3:
1. IMP => Xanthosine 5'-phosphate. IMP + NAD+ + H2O <=> Xanthosine 5'-phosphate + NADH + H+ (R01130, EC 1.1.1.205). Catalysed by IMP dehydrogenase: guaB (HVMH_1833).
2. Xanthosine 5'-phosphate => GMP. ATP + Xanthosine 5'-phosphate + Ammonia <=> AMP + Diphosphate + GMP (R01230, EC 6.3.5.2). Catalysed by GMP synthase (glutamine-hydrolysing): guaA (HVMH_1832). Alternatively: ATP + Xanthosine 5'-phosphate + L-Glutamine + H2O <=> AMP + Diphosphate + GMP + L-Glutamate (R01231, EC 6.3.5.2). Catalysed by GMP synthase (glutamine-hydrolysing): guaA.
3. GMP <=> GDP. ATP + GMP <=> ADP + GDP (R00332, EC 2.7.4.8). Catalysed by guanylate kinase: gmk (HVMH_2250).
4. GDP <=> GTP. ATP + GDP <=> ADP + GTP (R00330, EC 2.7.4.6). Catalysed by nucleoside-diphosphate kinase: ndk.

Reaction sequence 4:
1. UMP <=> UDP. ATP + UMP <=> ADP + UDP (R00158, EC 2.7.4.22). Catalysed by uridylate kinase: pyrH (HVMH_1286).
2. UDP <=> UTP. ATP + UDP <=> ADP + UTP (R00156, EC 2.7.4.6). Catalysed by nucleoside-diphosphate kinase: ndk.
3. UTP => CTP. ATP + UTP + Ammonia <=> ADP + Orthophosphate + CTP (R00571, EC 6.3.4.2). Catalysed by CTP synthase: pyrG (HVMH_1265). Alternatively: ATP + UTP + L-Glutamine + H2O <=> ADP + Orthophosphate + CTP + L-Glutamate (R00573, EC 6.3.4.2). Catalysed by CTP synthase: pyrG.
4. CTP <=> CDP. ATP + CDP <=> ADP + CTP (R00570, EC 2.7.4.6). Catalysed by nucleoside-diphosphate kinase: ndk.

Reaction sequence 5:
1. IMP => N6-(1,2-Dicarboxyethyl)-AMP. GTP + IMP + L-Aspartate <=> GDP + Orthophosphate + N6-(1,2-Dicarboxyethyl)-AMP (R01135, EC 6.3.4.4). Catalysed by adenylosuccinate synthase: purA (HVMH_1110).
2. N6-(1,2-Dicarboxyethyl)-AMP => AMP. N6-(1,2-Dicarboxyethyl)-AMP <=> Fumarate + AMP (R01083, EC 4.3.2.2). Catalysed by adenylosuccinate lyase: purB (HVMH_1147).
3. AMP <=> ADP. ATP + AMP <=> 2 ADP (R00127, EC 2.7.4.3). Catalysed by adenylate kinase: adk (HVMH_2237).
4. ADP <=> ATP. ATP + NDP <=> ADP + Nucleoside triphosphate (R00331, EC 2.7.4.6). Catalysed by nucleoside-diphosphate kinase: ndk.

Reaction sequence 6 (genes listed for only part of it):
1. AMP => IMP. Reaction R00181. No gene is listed for this step.
2. IMP => Inosine. IMP + H2O <=> Inosine + Orthophosphate (R01126, EC 3.1.3.5, 3.1.3.-). Catalysed by 5'/3'-nucleotidase: surE (HVMH_1260); GMP/IMP 5'-nucleotidase: HVMH_0492.
3. From the substrate of step 1: AMP => Adenosine. AMP + H2O <=> Adenosine + Orthophosphate (R00183, EC 3.1.3.5). Catalysed by 5'/3'-nucleotidase: surE.
4. Adenosine => Inosine. Adenosine + H2O <=> Inosine + Ammonia (R01560, EC 3.5.4.4). Catalysed by purine-nucleoside/S-methyl-5'-thioadenosine phosphorylase / adenosine deaminase: HVMH_0976.
5. Inosine <=> Hypoxanthine. Inosine + Orthophosphate <=> Hypoxanthine + alpha-D-Ribose 1-phosphate (R01863, EC 2.4.2.1). Catalysed by purine-nucleoside/S-methyl-5'-thioadenosine phosphorylase / adenosine deaminase: HVMH_0976; purine/pyrimidine-nucleoside phosphorylase: HVMH_1677.
6. Hypoxanthine => Xanthine. Reaction R01768 or R01769. No gene is listed for this step.
7. Xanthine => Urate. Reaction R02103 or R02107. No gene is listed for this step.

Reaction sequence 7 (genes listed for only part of it):
1. GMP => Guanosine. GMP + H2O <=> Guanosine + Orthophosphate (R01227, EC 3.1.3.5, 3.1.3.-). Catalysed by 5'/3'-nucleotidase: surE; GMP/IMP 5'-nucleotidase: HVMH_0492.
2. Guanosine <=> Guanine. Guanosine + Orthophosphate <=> Guanine + alpha-D-Ribose 1-phosphate (R02147, EC 2.4.2.1). Catalysed by purine-nucleoside/S-methyl-5'-thioadenosine phosphorylase / adenosine deaminase: HVMH_0976; purine/pyrimidine-nucleoside phosphorylase: HVMH_1677.
3. Guanine => Xanthine. Guanine + H2O <=> Xanthine + Ammonia (R01676, EC 3.5.4.3). Catalysed by guanine deaminase: HVMH_0994.
4. Xanthine => Urate. Reaction R02103 or R02107. No gene is listed for this step.

Further reactions:
- AMP => Adenine. AMP + H2O <=> Adenine + D-Ribose 5-phosphate (R00182, EC 3.2.2.4). Catalysed by pyrimidine/purine-5'-nucleotide nucleosidase: HVMH_2005.
- Adenine <=> AMP. AMP + Diphosphate <=> Adenine + 5-Phospho-alpha-D-ribose 1-diphosphate (R00190, EC 2.4.2.7). Catalysed by adenine phosphoribosyltransferase: HVMH_0104.
- dGTP => Deoxyguanosine. dGTP + H2O <=> Deoxyguanosine + Triphosphate (R01856, EC 3.1.5.1). Catalysed by dGTPase: HVMH_1096.
- dGMP => Deoxyguanosine. dGMP + H2O <=> Deoxyguanosine + Orthophosphate (R01968, EC 3.1.3.5). Catalysed by 5'/3'-nucleotidase: surE.
- dGMP <=> dGDP. ATP + dGMP <=> ADP + dGDP (R02090, EC 2.7.4.8). Catalysed by guanylate kinase: gmk.
- CMP => Cytosine. CMP + H2O <=> Cytosine + D-Ribose 5-phosphate (R00510, EC 3.2.2.10). Catalysed by pyrimidine/purine-5'-nucleotide nucleosidase: HVMH_2005.
- UMP => Uridine. UMP + H2O <=> Uridine + Orthophosphate (R00963, EC 3.1.3.5). Catalysed by 5'/3'-nucleotidase: surE.
- UMP => Uracil. UMP + H2O <=> Uracil + D-Ribose 5-phosphate (R12955, EC 3.2.2.10). Catalysed by pyrimidine/purine-5'-nucleotide nucleosidase: HVMH_2005.
- Uridine <=> Uracil. Uridine + Orthophosphate <=> Uracil + alpha-D-Ribose 1-phosphate (R01876, EC 2.4.2.2). Catalysed by purine/pyrimidine-nucleoside phosphorylase: HVMH_1677.
- CMP => Cytidine. CMP + H2O <=> Cytidine + Orthophosphate (R00511, EC 3.1.3.5). Catalysed by 5'/3'-nucleotidase: surE.
- CMP <=> CDP. ATP + CMP <=> ADP + CDP (R00512, EC 2.7.4.25). Catalysed by CMP/dCMP kinase: cmk (HVMH_1206).
- Cytidine <=> Cytosine. Cytidine + Orthophosphate <=> Cytosine + alpha-D-Ribose 1-phosphate (R02296, EC 2.4.2.2). Catalysed by purine/pyrimidine-nucleoside phosphorylase: HVMH_1677.
- dUMP => dUDP. ATP + dUMP <=> ADP + dUDP (R02098, EC 2.7.4.9). Catalysed by dTMP kinase: tmk.
- dUMP => Deoxyuridine. dUMP + H2O <=> Deoxyuridine + Orthophosphate (R02102, EC 3.1.3.5). Catalysed by 5'/3'-nucleotidase: surE.
- dCMP => Deoxycytidine. dCMP + H2O <=> Deoxycytidine + Orthophosphate (R01664, EC 3.1.3.5). Catalysed by 5'/3'-nucleotidase: surE.
- dCMP <=> dCDP. ATP + dCMP <=> ADP + dCDP (R01665, EC 2.7.4.25). Catalysed by CMP/dCMP kinase: cmk.
- dCTP => dUTP. dCTP + H2O <=> dUTP + Ammonia (R02325, EC 3.5.4.13). Catalysed by dCTP deaminase: dcd (HVMH_1054).
- dTMP => Thymidine. dTMP + H2O <=> Thymidine + Orthophosphate (R01569, EC 3.1.3.5). Catalysed by 5'/3'-nucleotidase: surE.
- dTMP => Thymine. dTMP + H2O <=> Thymine + 2-Deoxy-D-ribose 1-phosphate (R12956, EC 3.2.2.10). Catalysed by pyrimidine/purine-5'-nucleotide nucleosidase: HVMH_2005.
- Thymidine <=> Thymine. Thymidine + Orthophosphate <=> Thymine + 2-Deoxy-D-ribose 1-phosphate (R01570, EC 2.4.2.2). Catalysed by purine/pyrimidine-nucleoside phosphorylase: HVMH_1677.
- dTTP => dTMP. dTTP + H2O <=> dTMP + Diphosphate (R11323, EC 3.6.1.-). Catalysed by nucleoside triphosphate pyrophosphatase: HVMH_1744.
- Adenosine <=> Adenine. Adenosine + Orthophosphate <=> Adenine + alpha-D-Ribose 1-phosphate (R01561, EC 2.4.2.1). Catalysed by purine-nucleoside/S-methyl-5'-thioadenosine phosphorylase / adenosine deaminase: HVMH_0976; purine/pyrimidine-nucleoside phosphorylase: HVMH_1677.
- Xanthosine 5'-phosphate => Xanthosine. Xanthosine 5'-phosphate + H2O <=> Xanthosine + Orthophosphate (R02719, EC 3.1.3.5). Catalysed by 5'/3'-nucleotidase: surE.
- Xanthosine <=> Xanthine. Xanthosine + Orthophosphate <=> Xanthine + alpha-D-Ribose 1-phosphate (R02297, EC 2.4.2.1). Catalysed by purine/pyrimidine-nucleoside phosphorylase: HVMH_1677.
- UTP => UMP. UTP + H2O <=> UMP + Diphosphate (R00662, EC 3.6.1.-). Catalysed by nucleoside triphosphate pyrophosphatase: HVMH_1744.
- CTP => CMP. CTP + H2O <=> CMP + Diphosphate (R00515, EC 3.6.1.-). Catalysed by nucleoside triphosphate pyrophosphatase: HVMH_1744.
- XTP => Xanthosine 5'-phosphate. XTP + H2O <=> Xanthosine 5'-phosphate + Diphosphate (R02720, EC 3.6.1.66). Catalysed by XTP/dITP diphosphohydrolase: HVMH_0208, HVMH_2220.
- dIDP <=> dITP. ATP + dIDP <=> ADP + dITP (R03530, EC 2.7.4.6). Catalysed by nucleoside-diphosphate kinase: ndk.
- dITP => 2'-Deoxyinosine 5'-phosphate. dITP + H2O <=> 2'-Deoxyinosine 5'-phosphate + Diphosphate (R03531, EC 3.6.1.66). Catalysed by XTP/dITP diphosphohydrolase: HVMH_0208, HVMH_2220.
- 2'-Deoxyinosine 5'-phosphate => Deoxyinosine. 2'-Deoxyinosine 5'-phosphate + H2O <=> Deoxyinosine + Orthophosphate (R12958, EC 3.1.3.5). Catalysed by 5'/3'-nucleotidase: surE.
- IDP <=> ITP. ATP + IDP <=> ADP + ITP (R00722, EC 2.7.4.6). Catalysed by nucleoside-diphosphate kinase: ndk.
- dAMP <=> dADP. ATP + dAMP <=> ADP + dADP (R01547, EC 2.7.4.3). Catalysed by adenylate kinase: adk.
- dAMP => Deoxyadenosine. dAMP + H2O <=> Deoxyadenosine + Orthophosphate (R02088, EC 3.1.3.5). Catalysed by 5'/3'-nucleotidase: surE.

This pathway is Nucleotide metabolism - Hydrogenovibrio marinus.
KEGG pathway hmar01232
Class: Pathway map

Modules complete in this genome:
- Adenine ribonucleotide biosynthesis, IMP => ADP,ATP (M00049)
- Guanine ribonucleotide biosynthesis, IMP => GDP,GTP (M00050)
- Pyrimidine ribonucleotide biosynthesis, UMP => UDP/UTP,CDP/CTP (M00052)
- Deoxyribonucleotide biosynthesis, ADP/GDP/CDP/UDP => dATP/dGTP/dCTP/dUTP (M00053)
- Pyrimidine deoxyribonucleotide biosynthesis, UDP => dTTP (M00938)
